A KEGG organism pathway
Organism: Shewanella woodyi (Prokaryotes > Bacteria > other Gammaproteobacteria > Shewanella) (part 7 of 9)
Genes are placed on KEGG's reference pathway by orthology. The organism may not use every step.

## Further reactions
* D-Ribose 1,5-bisphosphate <=> 5-Phospho-alpha-D-ribose 1-diphosphate. D-Ribose 1,5-bisphosphate + ATP <=> 5-Phospho-alpha-D-ribose 1-diphosphate + ADP (R06836, EC 2.7.4.23). Catalysed by ribose 1,5-bisphosphokinase: Swoo_3892.
* (R)-Lactate <=> Methylglyoxal. (R)-Lactate <=> Methylglyoxal + H2O (R09796, EC 4.2.1.130). Catalysed by D-lactate dehydratase / protein deglycase: Swoo_2968.
* Acetyl phosphate <=> Acetate. Acetyl phosphate + H2O <=> Acetate + Orthophosphate (R00317, EC 3.6.1.7). Catalysed by acylphosphatase: Swoo_1809.
* Pyruvate <=> Acetyl-CoA. Acetyl-CoA + Formate <=> CoA + Pyruvate (R00212, EC 2.3.1.54). Catalysed by formate C-acetyltransferase: Swoo_2883.
* Pyruvate <=> (R)-Lactate. (R)-Lactate + NAD+ <=> Pyruvate + NADH + H+ (R00704, EC 1.1.1.28). Catalysed by D-lactate dehydrogenase: Swoo_0923.
* Pyruvate <=> L-Cysteine. L-Cysteine + H2O <=> Hydrogen sulfide + Pyruvate + Ammonia (R00782, EC 4.4.1.13). Catalysed by cysteine-S-conjugate beta-lyase: Swoo_2120.
* L-Cystine <=> Thiocysteine. L-Cystine + H2O <=> Pyruvate + Ammonia + Thiocysteine (R02408, EC 4.4.1.13). Catalysed by cysteine-S-conjugate beta-lyase: Swoo_2120.
* L-Cysteate <=> 3-Sulfopyruvate. L-Cysteate + 2-Oxoglutarate <=> 3-Sulfopyruvate + L-Glutamate (R02433, EC 2.6.1.1). Catalysed by aspartate aminotransferase: Swoo_2308.
* D-Alanine <=> D-Alanyl-D-alanine. ATP + 2 D-Alanine <=> ADP + Orthophosphate + D-Alanyl-D-alanine (R01150, EC 6.3.2.4). Catalysed by D-alanine-D-alanine ligase: Swoo_2674.
* L-Cysteine <=> D-Cysteine (R00903, EC 5.1.1.10). Catalysed by amino-acid racemase: Swoo_1908.
* 3-Sulfinylpyruvate <=> 3-Sulfino-L-alanine. 3-Sulfino-L-alanine + 2-Oxoglutarate <=> 3-Sulfinylpyruvate + L-Glutamate (R02619, EC 2.6.1.1). Catalysed by aspartate aminotransferase: Swoo_2308.
* L-Cysteine + [Enzyme]-cysteine <=> [Enzyme]-S-sulfanylcysteine. [Enzyme]-cysteine + L-Cysteine <=> [Enzyme]-S-sulfanylcysteine + L-Alanine (R07460, EC 2.8.1.7). Catalysed by cysteine desulfurase: Swoo_0566, Swoo_1776.
* 3-Sulfino-L-alanine <=> Hypotaurine. 3-Sulfino-L-alanine <=> Hypotaurine + CO2 (R02466, EC 4.1.1.15). Catalysed by glutamate decarboxylase: Swoo_4739.
* Taurine <=> L-Cysteate. L-Cysteate <=> Taurine + CO2 (R01682, EC 4.1.1.15). Catalysed by glutamate decarboxylase: Swoo_4739.
* Taurine <=> Sulfoacetaldehyde. Taurine + H2O + 2 Ferricytochrome c <=> Sulfoacetaldehyde + Ammonia + 2 Ferrocytochrome c + 2 H+ (R01685, EC 1.4.2.-). Catalysed by taurine dehydrogenase small subunit: Swoo_3154.
* Mercaptopyruvate <=> L-Cysteine. L-Cysteine + 2-Oxoglutarate <=> Mercaptopyruvate + Glutamate (R00896, EC 2.6.1.1). Catalysed by aspartate aminotransferase: Swoo_2308.
* Phosphoenolpyruvate <=> Pyruvate. Nucleoside triphosphate + Pyruvate <=> NDP + Phosphoenolpyruvate (R02320, EC 2.7.1.40). Catalysed by pyruvate kinase: Swoo_2541.
* Oxaloacetate <=> L-Aspartate. L-Aspartate + H2O + Oxygen <=> Oxaloacetate + Ammonia + Hydrogen peroxide (R00357, EC 1.4.3.16). Catalysed by L-aspartate oxidase: Swoo_1236.
* Oxaloacetate <=> Pyruvate. Oxaloacetate + 2 Sodium cation <=> Pyruvate + CO2 + 2 Sodium cation (R12212, EC 7.2.4.2). Catalysed by oxaloacetate decarboxylase (Na+ extruding) subunit alpha: Swoo_1740, Swoo_3336; oxaloacetate decarboxylase (Na+ extruding) subunit gamma: Swoo_3337; carboxybiotin decarboxylase: Swoo_1741, Swoo_3335.
* Glyoxylate <=> Glycolate. Glycolate + NAD+ <=> Glyoxylate + NADH + H+ (R00717, EC 1.1.1.29). Catalysed by glycerate dehydrogenase: Swoo_1022.
* 2-Oxoglutarate <=> Succinyl-CoA. 2-Oxoglutarate + CoA + NAD+ <=> Succinyl-CoA + CO2 + NADH + H+ (R08549, EC 1.2.1.105). Catalysed by 2-oxoglutarate dehydrogenase E1 component: Swoo_1837; dihydrolipoyl dehydrogenase: Swoo_0321; 2-oxoglutarate dehydrogenase E2 component (dihydrolipoamide succinyltransferase): Swoo_1838.
* D-Glutamate <=> D-Glutamine. D-Glutamine + H2O <=> D-Glutamate + Ammonia (R01579, EC 3.5.1.2). Catalysed by glutaminase: Swoo_1322.
* L-Glutamine <=> D-Glutamine (R00579, EC 5.1.1.10). Catalysed by amino-acid racemase: Swoo_1908.
* 2-Methylprop-2-enoyl-CoA <=> (S)-3-Hydroxyisobutyryl-CoA. 2-Methylprop-2-enoyl-CoA + H2O <=> (S)-3-Hydroxyisobutyryl-CoA (R04224, EC 4.2.1.17). Catalysed by 3-hydroxyacyl-CoA dehydrogenase / enoyl-CoA hydratase / 3-hydroxybutyryl-CoA epimerase: Swoo_3026; 3-hydroxyacyl-CoA dehydrogenase / enoyl-CoA hydratase / 3-hydroxybutyryl-CoA epimerase / enoyl-CoA isomerase: Swoo_0021.
* (S)-3-Hydroxyisobutyrate <=> (S)-Methylmalonate semialdehyde. (S)-3-Hydroxyisobutyrate + NAD+ <=> (S)-Methylmalonate semialdehyde + NADH + H+ (R05066, EC 1.1.1.31). Catalysed by 3-hydroxyisobutyrate dehydrogenase: Swoo_3197.
* (S)-Methylmalonate semialdehyde <=> Propanoyl-CoA. (S)-Methylmalonate semialdehyde + CoA + NAD+ <=> Propanoyl-CoA + CO2 + NADH + H+ (R00935, EC 1.2.1.27). Catalysed by malonate-semialdehyde dehydrogenase (acetylating) / methylmalonate-semialdehyde dehydrogenase: Swoo_1113, Swoo_3201.
* (S)-Methylmalonate semialdehyde <=> L-3-Aminoisobutanoate. L-Alanine + (S)-Methylmalonate semialdehyde <=> Pyruvate + L-3-Aminoisobutanoate (R04187, EC 2.6.1.18). Catalysed by beta-alanine--pyruvate transaminase: Swoo_1114.
* (S)-Methylmalonate semialdehyde <=> L-3-Aminoisobutanoate. L-3-Aminoisobutanoate + 2-Oxoglutarate <=> (S)-Methylmalonate semialdehyde + L-Glutamate (R04188, EC 2.6.1.22). Catalysed by 4-aminobutyrate aminotransferase / (S)-3-amino-2-methylpropionate transaminase / 5-aminovalerate transaminase: Swoo_3862.
* 2-Methylpropanoyl-CoA <=> [Dihydrolipoyllysine-residue (2-methylpropanoyl)transferase] S-(2-methylpropanoyl)dihydrolipoyllysine. 2-Methylpropanoyl-CoA + Enzyme N6-(dihydrolipoyl)lysine <=> CoA + [Dihydrolipoyllysine-residue (2-methylpropanoyl)transferase] S-(2-methylpropanoyl)dihydrolipoyllysine (R02662, EC 2.3.1.168). Catalysed by 2-oxoisovalerate dehydrogenase E2 component (dihydrolipoyl transacylase): Swoo_2280.
* (9Z,12Z,15Z)-Octadecatrienoic acid <=> Phosphatidylcholine. Phosphatidylcholine + H2O <=> 1-Acyl-sn-glycero-3-phosphocholine + (9Z,12Z,15Z)-Octadecatrienoic acid (R07859, EC 3.1.1.4). Catalysed by phospholipase A1/A2: Swoo_0786.
* (9Z,12Z,15Z)-Octadecatrienoic acid <=> Phosphatidylcholine. Phosphatidylcholine + H2O <=> 2-Acyl-sn-glycero-3-phosphocholine + (9Z,12Z,15Z)-Octadecatrienoic acid (R07860, EC 3.1.1.32). Catalysed by phospholipase A1/A2: Swoo_0786.
* Phenylpyruvate <=> 2-Hydroxyphenylacetate. Phenylpyruvate + Oxygen <=> 2-Hydroxyphenylacetate + CO2 (R01372, EC 1.13.11.27). Catalysed by 4-hydroxyphenylpyruvate dioxygenase: Swoo_1932.
* 2-Phenylacetamide <=> Phenylacetic acid. 2-Phenylacetamide + H2O <=> Phenylacetic acid + Ammonia (R02540, EC 3.5.1.4). Catalysed by amidase: Swoo_4038.
* L-Phenylalanine <=> N-Acetyl-L-phenylalanine. Acetyl-CoA + L-Phenylalanine <=> CoA + N-Acetyl-L-phenylalanine (R00693, EC 2.3.1.53). Catalysed by L-phenylalanine/L-methionine N-acetyltransferase: Swoo_1851.
* L-Phenylalanine <=> 2-Phenylacetamide. L-Phenylalanine + Oxygen <=> 2-Phenylacetamide + CO2 (R00698, EC 1.11.1.21). Catalysed by catalase-peroxidase: Swoo_3905.
* L-Phenylalanine <=> L-Tyrosine. Tetrahydrobiopterin + L-Phenylalanine + Oxygen <=> Dihydrobiopterin + L-Tyrosine + H2O (R01795, EC 1.14.16.1). Catalysed by phenylalanine-4-hydroxylase: Swoo_1715.
* 4-Hydroxyphenylacetate <=> 3,4-Dihydroxyphenylacetate. 4-Hydroxyphenylacetate + Oxygen + NADH + H+ <=> 3,4-Dihydroxyphenylacetate + NAD+ + H2O (R02698, EC 1.14.14.9). Catalysed by 4-hydroxyphenylacetate 3-monooxygenase: Swoo_2019.
* Mandelonitrile <=> Prunasin. Prunasin + H2O <=> Mandelonitrile + D-Glucose (R02558, EC 3.2.1.21). Catalysed by beta-glucosidase: Swoo_1149, Swoo_3058, Swoo_4365, Swoo_4366; beta-glucosidase: Swoo_1147.
* Prunasin <=> Amygdalin. Prunasin + D-Glucose <=> Amygdalin + H2O (R02985, EC 3.2.1.21). Catalysed by beta-glucosidase: Swoo_1149, Swoo_3058, Swoo_4365, Swoo_4366; beta-glucosidase: Swoo_1147.
* Quercetin <=> Isoquercitrin. Isoquercitrin + H2O <=> Quercetin + beta-D-Glucose (R13065, EC 3.2.1.21). Catalysed by beta-glucosidase: Swoo_1149, Swoo_3058, Swoo_4365, Swoo_4366; beta-glucosidase: Swoo_1147.
* 4-Coumaryl alcohol <=> p-Hydroxyphenyl lignin (R04007, EC 1.11.1.21). Catalysed by catalase-peroxidase: Swoo_3905.
* Coniferyl alcohol <=> Guaiacyl lignin (R02596, EC 1.11.1.21). Catalysed by catalase-peroxidase: Swoo_3905.
* Sinapyl alcohol <=> Syringyl lignin (R03919, EC 1.11.1.21). Catalysed by catalase-peroxidase: Swoo_3905.
* Itaconate <=> Itaconyl-CoA. ATP + Itaconate + CoA <=> ADP + Orthophosphate + Itaconyl-CoA (R02404, EC 6.2.1.5). Catalysed by succinyl-CoA synthetase alpha subunit: Swoo_1840; succinyl-CoA synthetase beta subunit: Swoo_1839.
* 2-Aminomuconate <=> gamma-Oxalocrotonate. 2-Aminomuconate + H2O <=> gamma-Oxalocrotonate + Ammonia (R03887, EC 3.5.99.5). Catalysed by 2-aminomuconate deaminase: Swoo_1409.
* GTP <=> GMP. GTP + H2O <=> GMP + Diphosphate (R00426, EC 3.6.1.9). Catalysed by nucleoside triphosphate diphosphatase: Swoo_3352.
* GTP <=> Guanosine 3'-diphosphate 5'-triphosphate. ATP + GTP <=> AMP + Guanosine 3'-diphosphate 5'-triphosphate (R00429, EC 2.7.6.5). Catalysed by GTP pyrophosphokinase: Swoo_3353; GTP diphosphokinase / guanosine-3',5'-bis(diphosphate) 3'-diphosphatase: Swoo_4583.
* Guanosine 3'-diphosphate 5'-triphosphate <=> Guanosine 3',5'-bis(diphosphate). Guanosine 3'-diphosphate 5'-triphosphate + H2O <=> Guanosine 3',5'-bis(diphosphate) + Orthophosphate (R03409, EC 3.6.1.11, 3.6.1.40). Catalysed by exopolyphosphatase / guanosine-5'-triphosphate,3'-diphosphate pyrophosphatase: Swoo_0515.
* Guanosine 3',5'-bis(diphosphate) <=> GDP. Guanosine 3',5'-bis(diphosphate) + H2O <=> GDP + Diphosphate (R00336, EC 3.1.7.2). Catalysed by GTP diphosphokinase / guanosine-3',5'-bis(diphosphate) 3'-diphosphatase: Swoo_4583.
* GDP <=> GTP. GTP + Pyruvate <=> GDP + Phosphoenolpyruvate (R00430, EC 2.7.1.40). Catalysed by pyruvate kinase: Swoo_2541.
* GTP <=> 3',5'-Cyclic GMP. GTP <=> 3',5'-Cyclic GMP + Diphosphate (R00434, EC 4.6.1.1). Catalysed by adenylate cyclase: Swoo_1225; adenylate cyclase, class 1: Swoo_0484.
* GMP <=> Guanosine. ATP + Guanosine <=> ADP + GMP (R01228, EC 2.7.1.73). Catalysed by inosine kinase: Swoo_1799.
* Guanine <=> GMP. GMP + Diphosphate <=> Guanine + 5-Phospho-alpha-D-ribose 1-diphosphate (R01229, EC 2.4.2.8). Catalysed by hypoxanthine phosphoribosyltransferase: Swoo_3818.
* Xanthine <=> Xanthosine 5'-phosphate. Xanthosine 5'-phosphate + Diphosphate <=> Xanthine + 5-Phospho-alpha-D-ribose 1-diphosphate (R02142, EC 2.4.2.8). Catalysed by hypoxanthine phosphoribosyltransferase: Swoo_3818.
* Xanthosine 5'-phosphate <=> Xanthosine. Xanthosine 5'-phosphate + H2O <=> Xanthosine + Orthophosphate (R02719, EC 3.1.3.5). Catalysed by 5'-nucleotidase: Swoo_1539; 5'-nucleotidase: Swoo_2746; 5'/3'-nucleotidase: Swoo_3345; 5'-nucleotidase / UDP-sugar diphosphatase: Swoo_1951, Swoo_1952.
* Xanthosine <=> Xanthine. Xanthosine + Orthophosphate <=> Xanthine + alpha-D-Ribose 1-phosphate (R02297, EC 2.4.2.1). Catalysed by purine-nucleoside phosphorylase: Swoo_3422, Swoo_3546, Swoo_3884.
* dGTP <=> dGMP. dGTP + H2O <=> dGMP + Diphosphate (R01855, EC 3.6.1.-). Catalysed by XTP/dITP diphosphohydrolase: Swoo_1327.
* dGTP <=> Deoxyguanosine. dGTP + H2O <=> Deoxyguanosine + Triphosphate (R01856, EC 3.1.5.1). Catalysed by dGTPase: Swoo_2264.
* Deoxyguanosine <=> dGMP. dGMP + H2O <=> Deoxyguanosine + Orthophosphate (R01968, EC 3.1.3.5, 3.1.3.89). Catalysed by 5'-nucleotidase: Swoo_1539; 5'-nucleotidase: Swoo_2746; 5'/3'-nucleotidase: Swoo_3345; 5'-deoxynucleotidase: Swoo_2265; 5'-nucleotidase / UDP-sugar diphosphatase: Swoo_1951, Swoo_1952.
* Deoxyguanosine <=> Guanine. Deoxyguanosine + Orthophosphate <=> Guanine + 2-Deoxy-D-ribose 1-phosphate (R01969, EC 2.4.2.1). Catalysed by purine-nucleoside phosphorylase: Swoo_3422, Swoo_3546, Swoo_3884.
* GTP <=> dGTP. GTP + Formate <=> dGTP + CO2 + H2O (R11633, EC 1.1.98.6). Catalysed by ribonucleoside-triphosphate reductase (formate): Swoo_3049.
* Dihydrofolate <=> Folate. Dihydrofolate + NAD+ <=> Folate + NADH + H+ (R02235, EC 1.5.1.3). Catalysed by dihydrofolate reductase: Swoo_1009.
* Folate <=> Tetrahydrofolate. Tetrahydrofolate + 2 NAD+ <=> Folate + 2 NADH + 2 H+ (R00937, EC 1.5.1.3). Catalysed by dihydrofolate reductase: Swoo_1009.
* Tetrahydrofolate <=> 10-Formyltetrahydrofolate. 10-Formyltetrahydrofolate + H2O <=> Formate + Tetrahydrofolate (R00944, EC 3.5.1.10). Catalysed by formyltetrahydrofolate deformylase: Swoo_3286.
* Folinic acid <=> 5,10-Methenyltetrahydrofolate. ATP + Folinic acid + H+ <=> ADP + Orthophosphate + 5,10-Methenyltetrahydrofolate (R02301, EC 6.3.3.2). Catalysed by 5-formyltetrahydrofolate cyclo-ligase: Swoo_3984.
* Tetrahydrofolate <=> 10-Formyltetrahydrofolate. L-Methionyl-tRNA + 10-Formyltetrahydrofolate <=> Tetrahydrofolate + N-Formylmethionyl-tRNA (R03940, EC 2.1.2.9). Catalysed by methionyl-tRNA formyltransferase: Swoo_0037.
* Tetrahydrofolate <=> 5,10-Methenyltetrahydrofolate. 5'-Phosphoribosylglycinamide + 5,10-Methenyltetrahydrofolate + H2O <=> 5'-Phosphoribosyl-N-formylglycinamide + Tetrahydrofolate (R04326, EC 2.1.2.2). Catalysed by phosphoribosylglycinamide formyltransferase 1: Swoo_2745.
* Folate <=> Tetrahydrofolate. Tetrahydrofolate + 2 NADP+ <=> Folate + 2 NADPH + 2 H+ (R00940, EC 1.5.1.3). Catalysed by dihydrofolate reductase: Swoo_1009.
* Dihydrofolate <=> Folate. Dihydrofolate + NADP+ <=> Folate + NADPH + H+ (R02236, EC 1.5.1.3). Catalysed by dihydrofolate reductase: Swoo_1009.
* L-Methionine <=> Methanethiol. O-Acetyl-L-homoserine + Methanethiol <=> L-Methionine + Acetate (R00651, EC 2.5.1.49). Catalysed by O-acetylhomoserine (thiol)-lyase: Swoo_3427.
* Thiosulfate <=> Sulfite. Thiosulfate + Cyanide ion <=> Sulfite + Thiocyanate (R01931, EC 2.8.1.1). Catalysed by thiosulfate sulfurtransferase: Swoo_0063; thiosulfate sulfurtransferase: Swoo_3040.
* P1,P4-Bis(5'-adenosyl)tetraphosphate <=> ADP. P1,P4-Bis(5'-adenosyl)tetraphosphate + H2O <=> 2 ADP (R00125, EC 3.6.1.41). Catalysed by bis(5'-nucleosyl)-tetraphosphatase (symmetrical): Swoo_1012.
* AMP <=> Adenine. AMP + H2O <=> Adenine + D-Ribose 5-phosphate (R00182, EC 3.2.2.4). Catalysed by pyrimidine/purine-5'-nucleotide nucleosidase: Swoo_3459.
* Adenosine <=> Adenine. Adenosine + Orthophosphate <=> Adenine + alpha-D-Ribose 1-phosphate (R01561, EC 2.4.2.1). Catalysed by purine-nucleoside phosphorylase: Swoo_3422, Swoo_3546, Swoo_3884; purine-nucleoside/S-methyl-5'-thioadenosine phosphorylase / adenosine deaminase: Swoo_3721.
* AMP <=> Adenine. AMP + Diphosphate <=> Adenine + 5-Phospho-alpha-D-ribose 1-diphosphate (R00190, EC 2.4.2.7). Catalysed by adenine phosphoribosyltransferase: Swoo_1792.
* ATP <=> AMP. ATP + H2O <=> AMP + Diphosphate (R00087, EC 3.6.1.9). Catalysed by nucleoside triphosphate diphosphatase: Swoo_3352.
* ATP <=> 3',5'-Cyclic AMP. ATP <=> 3',5'-Cyclic AMP + Diphosphate (R00089, EC 4.6.1.1). Catalysed by adenylate cyclase: Swoo_1225; adenylate cyclase, class 1: Swoo_0484.
* 3',5'-Cyclic AMP <=> AMP. 3',5'-Cyclic AMP + H2O <=> AMP (R00191, EC 3.1.4.53). Catalysed by 3',5'-cyclic-AMP phosphodiesterase: Swoo_4192.
* dATP <=> dADP. dATP + Pyruvate <=> dADP + Phosphoenolpyruvate (R01138, EC 2.7.1.40). Catalysed by pyruvate kinase: Swoo_2541.
* dADP <=> dAMP. ATP + dAMP <=> ADP + dADP (R01547, EC 2.7.4.3). Catalysed by adenylate kinase: Swoo_1798.
* dAMP <=> Deoxyadenosine. dAMP + H2O <=> Deoxyadenosine + Orthophosphate (R02088, EC 3.1.3.5, 3.1.3.89). Catalysed by 5'-nucleotidase: Swoo_1539; 5'-nucleotidase: Swoo_2746; 5'/3'-nucleotidase: Swoo_3345; 5'-deoxynucleotidase: Swoo_2265; 5'-nucleotidase / UDP-sugar diphosphatase: Swoo_1951, Swoo_1952.
* Deoxyadenosine <=> Deoxyinosine. Deoxyadenosine + H2O <=> Deoxyinosine + Ammonia (R02556, EC 3.5.4.4). Catalysed by adenosine deaminase: Swoo_1121.
* Deoxyadenosine <=> Adenine. Deoxyadenosine + Orthophosphate <=> Adenine + 2-Deoxy-D-ribose 1-phosphate (R02557, EC 2.4.2.1). Catalysed by purine-nucleoside phosphorylase: Swoo_3422, Swoo_3546, Swoo_3884.
* ATP <=> dATP. ATP + Formate <=> dATP + CO2 + H2O (R11634, EC 1.1.98.6). Catalysed by ribonucleoside-triphosphate reductase (formate): Swoo_3049.
* Dimethyl sulfide <=> Dimethyl sulfoxide. Dimethyl sulfide + Menaquinone + H2O <=> Dimethyl sulfoxide + Menaquinol (R09501, EC 1.8.5.3). Catalysed by anaerobic dimethyl sulfoxide reductase subunit A: Swoo_0233; anaerobic dimethyl sulfoxide reductase subunit B: Swoo_0234.
* L-Methionine <=> Methanethiol. L-Methionine + H2O <=> Methanethiol + Ammonia + 2-Oxobutanoate (R00654, EC 4.4.1.11). Catalysed by methionine-gamma-lyase: Swoo_3095.
* L-Methionine <=> L-Methionine S-oxide. L-Methionine + Thioredoxin disulfide + H2O <=> L-Methionine S-oxide + Thioredoxin (R02025, EC 1.8.4.14). Catalysed by L-methionine (R)-S-oxide reductase: Swoo_2131.
* Cob(I)yrinate a,c diamide <=> Adenosyl cobyrinate a,c diamide. Cob(I)yrinate a,c diamide + ATP <=> Adenosyl cobyrinate a,c diamide + Triphosphate (R05220, EC 2.5.1.17). Catalysed by cob(I)alamin adenosyltransferase: Swoo_4080.
* 1-(5'-Phosphoribosyl)-5-amino-4-imidazolecarboxamide <=> 5-Amino-4-imidazolecarboxyamide. 1-(5'-Phosphoribosyl)-5-amino-4-imidazolecarboxamide + Diphosphate <=> 5-Amino-4-imidazolecarboxyamide + 5-Phospho-alpha-D-ribose 1-diphosphate (R04378, EC 2.4.2.7). Catalysed by adenine phosphoribosyltransferase: Swoo_1792.
* IMP <=> Inosine. ATP + Inosine <=> ADP + IMP (R01131, EC 2.7.1.73). Catalysed by inosine kinase: Swoo_1799.
* Hypoxanthine <=> Deoxyinosine. Deoxyinosine + Orthophosphate <=> Hypoxanthine + 2-Deoxy-D-ribose 1-phosphate (R02748, EC 2.4.2.1). Catalysed by purine-nucleoside phosphorylase: Swoo_3422, Swoo_3546, Swoo_3884.
* IMP <=> Hypoxanthine. IMP + Diphosphate <=> Hypoxanthine + 5-Phospho-alpha-D-ribose 1-diphosphate (R01132, EC 2.4.2.8). Catalysed by hypoxanthine phosphoribosyltransferase: Swoo_3818.
* Dimethylallyl diphosphate <=> tRNA containing 6-isopentenyladenosine. Dimethylallyl diphosphate + tRNA adenine <=> Diphosphate + tRNA containing 6-isopentenyladenosine (R01122, EC 2.5.1.75). Catalysed by tRNA dimethylallyltransferase: Swoo_4171.
* 3-Methyl-2-oxobutanoic acid <=> L-Valine. L-Valine + Pyruvate <=> 3-Methyl-2-oxobutanoic acid + L-Alanine (R01215, EC 2.6.1.66). Catalysed by valine--pyruvate aminotransferase: Swoo_3063; alanine-synthesizing transaminase: Swoo_2267.
* 3-Methyl-2-oxobutanoic acid <=> L-Valine. L-Valine + H2O + NAD+ <=> 3-Methyl-2-oxobutanoic acid + Ammonia + NADH + H+ (R01434, EC 1.4.1.9). Catalysed by leucine dehydrogenase: Swoo_2710.
* 3-Methyl-2-oxobutanoic acid <=> [Dihydrolipoyllysine-residue (2-methylpropanoyl)transferase] S-(2-methylpropanoyl)dihydrolipoyllysine. 3-Methyl-2-oxobutanoic acid + Enzyme N6-(lipoyl)lysine <=> [Dihydrolipoyllysine-residue (2-methylpropanoyl)transferase] S-(2-methylpropanoyl)dihydrolipoyllysine + CO2 (R01701, EC 1.2.4.4). Catalysed by 2-oxoisovalerate dehydrogenase E1 component subunit alpha: Swoo_2278; 2-oxoisovalerate dehydrogenase E1 component subunit beta: Swoo_2279; 2-oxoisovalerate dehydrogenase E1 component: Swoo_1035.
* 2-Oxobutanoate <=> Propanoyl-CoA. 2-Oxobutanoate + CoA <=> Propanoyl-CoA + Formate (R06987, EC 2.3.1.54). Catalysed by formate C-acetyltransferase: Swoo_2883.
* 2-Oxobutanoate <=> 2-(alpha-Hydroxypropyl)thiamine diphosphate. 2-Oxobutanoate + Thiamin diphosphate <=> 2-(alpha-Hydroxypropyl)thiamine diphosphate + CO2 (R10996, EC 1.2.4.4). Catalysed by 2-oxoisovalerate dehydrogenase E1 component subunit alpha: Swoo_2278; 2-oxoisovalerate dehydrogenase E1 component subunit beta: Swoo_2279; 2-oxoisovalerate dehydrogenase E1 component: Swoo_1035.
* 2-(alpha-Hydroxypropyl)thiamine diphosphate <=> Enzyme N6-(S-propyldihydrolipoyl)lysine. 2-(alpha-Hydroxypropyl)thiamine diphosphate + Enzyme N6-(lipoyl)lysine <=> Enzyme N6-(S-propyldihydrolipoyl)lysine + Thiamin diphosphate (R10997, EC 1.2.4.4). Catalysed by 2-oxoisovalerate dehydrogenase E1 component subunit alpha: Swoo_2278; 2-oxoisovalerate dehydrogenase E1 component subunit beta: Swoo_2279; 2-oxoisovalerate dehydrogenase E1 component: Swoo_1035.
* (S)-3-Methyl-2-oxopentanoic acid <=> L-Isoleucine. L-Isoleucine + NAD+ + H2O <=> (S)-3-Methyl-2-oxopentanoic acid + Ammonia + NADH + H+ (R02196, EC 1.4.1.9). Catalysed by leucine dehydrogenase: Swoo_2710.
* (S)-3-Methyl-2-oxopentanoic acid <=> [Dihydrolipoyllysine-residue (2-methylpropanoyl)transferase] S-(2-methylbutanoyl)dihydrolipoyllysine. (S)-3-Methyl-2-oxopentanoic acid + Enzyme N6-(lipoyl)lysine <=> [Dihydrolipoyllysine-residue (2-methylpropanoyl)transferase] S-(2-methylbutanoyl)dihydrolipoyllysine + CO2 (R04225, EC 1.2.4.4). Catalysed by 2-oxoisovalerate dehydrogenase E1 component subunit alpha: Swoo_2278; 2-oxoisovalerate dehydrogenase E1 component subunit beta: Swoo_2279; 2-oxoisovalerate dehydrogenase E1 component: Swoo_1035.
* (S)-2-Methylbutanoyl-CoA <=> [Dihydrolipoyllysine-residue (2-methylpropanoyl)transferase] S-(2-methylbutanoyl)dihydrolipoyllysine. (S)-2-Methylbutanoyl-CoA + Enzyme N6-(dihydrolipoyl)lysine <=> CoA + [Dihydrolipoyllysine-residue (2-methylpropanoyl)transferase] S-(2-methylbutanoyl)dihydrolipoyllysine (R03174, EC 2.3.1.168). Catalysed by 2-oxoisovalerate dehydrogenase E2 component (dihydrolipoyl transacylase): Swoo_2280.
* D-Fructose <=> D-Fructose 6-phosphate. ATP + D-Fructose <=> ADP + D-Fructose 6-phosphate (R00760, EC 2.7.1.4). Catalysed by fructokinase: Swoo_1150, Swoo_1708, Swoo_3833.
* D-Fructose 1-phosphate <=> Glycerone phosphate. D-Fructose 1-phosphate <=> Glycerone phosphate + D-Glyceraldehyde (R02568, EC 4.1.2.13). Catalysed by fructose-bisphosphate aldolase, class II: Swoo_0879.
* alpha-D-Glucose <=> beta-D-Glucose (R01602, EC 5.1.3.3). Catalysed by aldose 1-epimerase: Swoo_0651.
* beta-D-Glucose <=> beta-D-Glucose 6-phosphate. ATP + beta-D-Glucose <=> ADP + beta-D-Glucose 6-phosphate (R01600, EC 2.7.1.2). Catalysed by glucokinase: Swoo_0562.
* alpha-D-Glucose <=> Dextrin. Dextrin + H2O <=> D-Glucose + Dextrin (R01791, EC 3.2.1.3). Catalysed by glucoamylase: Swoo_2201.
* alpha-D-Glucose 6-phosphate <=> alpha-D-Glucose. Protein N(pi)-phospho-L-histidine + D-Glucose <=> Protein histidine + alpha-D-Glucose 6-phosphate (R02738, EC 2.7.1.199). Catalysed by sugar PTS system EIIA component: Swoo_2190; glucose PTS system EIICB or EIICBA component: Swoo_3287.
* CTP <=> CMP. CTP + H2O <=> CMP + Diphosphate (R00515, EC 3.6.1.9, 3.6.1.-). Catalysed by nucleoside triphosphate diphosphatase: Swoo_3352; nucleoside triphosphate pyrophosphatase: Swoo_4399.
* CMP <=> Cytosine. CMP + H2O <=> Cytosine + D-Ribose 5-phosphate (R00510, EC 3.2.2.10). Catalysed by pyrimidine/purine-5'-nucleotide nucleosidase: Swoo_3459.
* CMP <=> Cytidine. CMP + H2O <=> Cytidine + Orthophosphate (R00511, EC 3.1.3.5, 3.1.3.-). Catalysed by 5'-nucleotidase: Swoo_1539; 5'-nucleotidase: Swoo_2746; 5'/3'-nucleotidase: Swoo_3345; pyrimidine 5'-nucleotidase: Swoo_2232; 5'-nucleotidase / UDP-sugar diphosphatase: Swoo_1951, Swoo_1952.
* Cytidine <=> Uridine. Cytidine + H2O <=> Uridine + Ammonia (R01878, EC 3.5.4.5). Catalysed by cytidine deaminase: Swoo_2048.
* Uridine <=> Uracil. Uridine + H2O <=> Uracil + D-Ribose (R01080, EC 3.2.2.3, 3.2.2.8). Catalysed by pyrimidine-specific ribonucleoside hydrolase: Swoo_1120.
* Uracil <=> Cytosine. Cytosine + H2O <=> Uracil + Ammonia (R00974, EC 3.5.4.1). Catalysed by cytosine/creatinine deaminase: Swoo_1853.
* Uracil <=> Pseudouridine 5'-phosphate. Uracil + D-Ribose 5-phosphate <=> Pseudouridine 5'-phosphate + H2O (R01055, EC 4.2.1.70). Catalysed by pseudouridylate synthase: Swoo_1446.
* Cytidine <=> Cytosine. Cytidine + H2O <=> Cytosine + D-Ribose (R02137, EC 3.2.2.8). Catalysed by pyrimidine-specific ribonucleoside hydrolase: Swoo_1120.
* CMP <=> Cytidine. ATP + Cytidine <=> ADP + CMP (R00513, EC 2.7.1.48). Catalysed by uridine kinase: Swoo_1979.
* CMP <=> Cytidine. UTP + Cytidine <=> UDP + CMP (R00516). Catalysed by uridine kinase: Swoo_1979.
* CMP <=> Cytidine. GTP + Cytidine <=> GDP + CMP (R00517, EC 2.7.1.48). Catalysed by uridine kinase: Swoo_1979.
* CMP <=> Cytidine. dATP + Cytidine <=> dADP + CMP (R01548). Catalysed by uridine kinase: Swoo_1979.
* CMP <=> Cytidine. dGTP + Cytidine <=> dGDP + CMP (R02091). Catalysed by uridine kinase: Swoo_1979.
* CMP <=> Cytidine. dCTP + Cytidine <=> dCDP + CMP (R02371). Catalysed by uridine kinase: Swoo_1979.
* CMP <=> Cytidine. dUTP + Cytidine <=> dUDP + CMP (R02372). Catalysed by uridine kinase: Swoo_1979.
* CDP <=> CMP. ATP + CMP <=> ADP + CDP (R00512, EC 2.7.4.25). Catalysed by CMP/dCMP kinase: Swoo_2310.
* dUDP <=> dUMP. ATP + dUMP <=> ADP + dUDP (R02098, EC 2.7.4.9). Catalysed by dTMP kinase: Swoo_1982.
* dUMP <=> dCMP. dCMP + H2O <=> dUMP + Ammonia (R01663, EC 3.5.4.12). Catalysed by dCMP deaminase: Swoo_3945.
* dUTP <=> UTP. UTP + Formate <=> dUTP + CO2 + H2O (R11635, EC 1.1.98.6). Catalysed by ribonucleoside-triphosphate reductase (formate): Swoo_3049.
* CTP <=> dCTP. CTP + Formate <=> dCTP + CO2 + H2O (R11636, EC 1.1.98.6). Catalysed by ribonucleoside-triphosphate reductase (formate): Swoo_3049.
* Glutaconyl-1-CoA <=> Crotonoyl-CoA. Glutaconyl-1-CoA <=> Crotonoyl-CoA + CO2 (R03028, EC 1.3.8.6, 7.2.4.5). Catalysed by carboxybiotin decarboxylase: Swoo_1741, Swoo_3335.
* L-Serine <=> D-Serine (R00589, EC 5.1.1.10). Catalysed by amino-acid racemase: Swoo_1908.
* L-Serine <=> Dehydroalanine. L-Serine <=> Dehydroalanine + H2O (R00590, EC 4.3.1.17). Catalysed by L-serine dehydratase: Swoo_0864, Swoo_1806.
* L-Serine <=> 5,10-Methylenetetrahydromethanopterin. L-Serine + 5,6,7,8-Tetrahydromethanopterin <=> 5,10-Methylenetetrahydromethanopterin + Glycine + H2O (R09099, EC 2.1.2.1). Catalysed by glycine hydroxymethyltransferase: Swoo_1380.
* D-Glycerate <=> 2-Hydroxy-3-oxopropanoate. D-Glycerate + NAD+ <=> 2-Hydroxy-3-oxopropanoate + NADH + H+ (R01745, EC 1.1.1.60). Catalysed by 2-hydroxy-3-oxopropionate reductase: Swoo_2047.
* D-Glycerate <=> 2-Hydroxy-3-oxopropanoate. D-Glycerate + NADP+ <=> 2-Hydroxy-3-oxopropanoate + NADPH + H+ (R01747, EC 1.1.1.60). Catalysed by 2-hydroxy-3-oxopropionate reductase: Swoo_2047.
* Chitin <=> N-Acetyl-D-glucosamine. Chitin + H2O <=> N-Acetyl-D-glucosamine + Chitin (R01206, EC 3.2.1.14). Catalysed by chitinase: Swoo_1100, Swoo_2348.
* N-Acetyl-D-glucosamine <=> N-Acetyl-alpha-D-glucosamine 1-phosphate. N-Acetyl-D-glucosamine + ATP <=> N-Acetyl-alpha-D-glucosamine 1-phosphate + ADP (R08968, EC 2.7.1.162, 2.7.1.-). Catalysed by N-acetylmuramate 1-kinase: Swoo_1018.
* Chitin <=> Chitobiose. Chitin + H2O <=> Chitobiose + Chitin (R02334, EC 3.2.1.14). Catalysed by chitinase: Swoo_1100, Swoo_2348.
* Chitobiose <=> N-Acetyl-D-glucosamine. Chitobiose + H2O <=> 2 N-Acetyl-D-glucosamine (R00022, EC 3.2.1.52). Catalysed by beta-N-acetylhexosaminidase: Swoo_1807; hexosaminidase: Swoo_0561, Swoo_1311, Swoo_3941.
* Uroporphyrinogen I <=> Coproporphyrinogen I. Uroporphyrinogen I <=> Coproporphyrinogen I + 4 CO2 (R04972, EC 4.1.1.37). Catalysed by uroporphyrinogen decarboxylase: Swoo_0287.
* Heme <=> Heme O. Heme + H2O + trans,trans-Farnesyl diphosphate <=> Heme O + Diphosphate (R07411, EC 2.5.1.141). Catalysed by heme o synthase: Swoo_0170, Swoo_0429.
* Heme O <=> Heme A. Heme O + H2O + 2 Acceptor <=> Heme A + 2 Reduced acceptor (R07412, EC 1.17.99.9). Catalysed by heme a synthase: Swoo_0171.
* L-Proline <=> 1-Pyrroline-2-carboxylate. L-Proline + NAD+ <=> 1-Pyrroline-2-carboxylate + NADH + H+ (R01246, EC 1.5.1.49). Catalysed by 1-pyrroline-2-carboxylate reductase [NAD(P)H]: Swoo_3726.
* L-Proline <=> 1-Pyrroline-2-carboxylate. L-Proline + NADP+ <=> 1-Pyrroline-2-carboxylate + NADPH + H+ (R01249, EC 1.5.1.49). Catalysed by 1-pyrroline-2-carboxylate reductase [NAD(P)H]: Swoo_3726.
* Hydroxyproline <=> L-1-Pyrroline-3-hydroxy-5-carboxylate. Hydroxyproline + NAD+ <=> L-1-Pyrroline-3-hydroxy-5-carboxylate + NADH + H+ (R03291, EC 1.5.1.2). Catalysed by pyrroline-5-carboxylate reductase: Swoo_1331.
* Hydroxyproline <=> L-1-Pyrroline-3-hydroxy-5-carboxylate. Hydroxyproline + NADP+ <=> L-1-Pyrroline-3-hydroxy-5-carboxylate + NADPH + H+ (R03293, EC 1.5.1.2). Catalysed by pyrroline-5-carboxylate reductase: Swoo_1331.
* L-Proline <=> D-Proline (R01255, EC 5.1.1.4). Catalysed by proline racemase: Swoo_2821.
* alpha-D-Ribose 1-phosphate <=> D-Ribose 5-phosphate (R01057, EC 5.4.2.2, 5.4.2.7). Catalysed by phosphoglucomutase: Swoo_2275; phosphopentomutase: Swoo_3547.
* UMP <=> UTP. UTP + H2O <=> UMP + Diphosphate (R00662, EC 3.6.1.9, 3.6.1.-). Catalysed by nucleoside triphosphate diphosphatase: Swoo_3352; nucleoside triphosphate pyrophosphatase: Swoo_4399; UTP pyrophosphatase: Swoo_3056.

The pathway described above: Metabolic pathways - Shewanella woodyi
KEGG pathway swd01100
